# Folate transport and metabolism - Bacillus velezensis FZB42
KEGG pathway bay04981
Organism: Bacillus velezensis FZB42 (Prokaryotes > Bacteria > Bacilli > Bacillus)
Derived from the reference map by orthology, which does not show that the pathway is active here.
Class: Organismal Systems > Digestive system

[Genes]
  RBAM_023210: 5-formyltetrahydrofolate cyclo-ligase [K01934; EC 6.3.3.2]
  RBAM_019960: dihydrofolate reductase [K00287; EC 1.5.1.3]
  glyA (RBAM_034060): serine hydroxymethyltransferase [K00600; EC 2.1.2.1]
  RBAM_005690: thymidylate synthase [K00560; EC 2.1.1.45]
  RBAM_019970: thymidylate synthase [K00560; EC 2.1.1.45]
  mmuM (RBAM_002780): homocysteine S-methyltransferase [K00547; EC 2.1.1.10]
